Lucifera_butyrica_MS2 (morganerobert/Lucifera-Butyrica-GEM): Purine metabolism
Organism: an organism or community that the file does not name
29 reactions and 17 genes.
The model file names no subsystems; reactions are grouped by the subsystem or pathway that their identifiers have in BiGG, VMH, KEGG or MetaCyc, so a group may be only a fragment of its pathway.

- GDP + trdrd -> H2O + dGDP + trdox in the cytosol. 2'-Deoxyguanosine 5'-diphosphate:oxidized-thioredoxin 2'-oxidoreductase (EC 1.17.4.1), encoded by LUCIF_RS06260 and LUCIF_RS07125.
- Phosphoenolpyruvate + H+ + dGDP -> Pyruvate + dGTP in the cytosol. dGTP:pyruvate 2-O-phosphotransferase (EC 2.7.1.40), encoded by LUCIF_RS19865.
- ADP + dGTP -> ATP + dGDP in the cytosol. ATP:dGDP phosphotransferase (EC 2.7.4.6), encoded by LUCIF_RS04350.
- ADP + dGDP -> ATP + H+ + dGMP in the cytosol. ATP:(d)GMP phosphotransferase (EC 2.7.4.12, 2.7.4.8), encoded by LUCIF_RS15890.
- dGMP + H2O -> Deoxyguanosine + Phosphate in the cytosol. 2'-Deoxyguanosine 5'-monophosphate phosphohydrolase (EC 3.1.3.5), encoded by LUCIF_RS12920.
- Triphosphate + Deoxyguanosine -> H2O + dGTP in the cytosol. dGTP triphosphohydrolase (EC 3.1.5.1), no gene assigned.
- 5-Hydroxy-2-oxo-4-ureido-2,5-dihydro-1H-imidazole-5-carboxylate -> CO2 + (R)-Allantoin in the cytosol. rxn04457, no gene assigned.
- ATP + H2O -> ADP + Phosphate + H+ in the cytosol. ATP hydrolysis (EC 3.6.1.5, 3.6.3.31, 3.6.3.23, 3.6.3.25, 3.6.3.12, 3.6.4.8, 3.6.3.16, 3.6.3.1, 3.6.3.11, 3.6.3.32, 3.6.3.36, 3.6.4.3, 3.6.4.9, 3.6.3.5, 3.6.3.30, 3.6.1.8, 3.6.3.27, 3.6.3.15, 3.6.3.37, 3.6.3.47, 3.6.4.11, 3.6.3.19, 3.6.3.3, 3.6.4.12, 3.6.3.29, 3.6.3.49, 3.6.3.53, 3.6.3.21, 3.6.3.8, 3.6.3.7, 3.6.4.13, 3.6.4.5, 3.6.3.52, 3.6.3.33, 3.6.3.35, 3.6.3.43, 3.6.3.54, 3.6.3.55, 3.6.3.6, 3.6.3.28, 3.6.3.39, 3.6.1.15, 3.6.4.2, 3.6.4.1, 3.6.3.20, 3.6.3.22, 3.6.3.34, 3.6.4.7, 3.6.3.17, 3.6.3.10, 3.6.3.38, 3.6.3.2, 3.6.3.48, 3.6.3.4, 3.6.3.9, 3.6.3.18, 3.6.4.10, 3.6.4.6, 3.6.3.42, 3.6.4.4, 3.6.3.24, 3.6.1.3, 3.6.3.40, 3.6.3.41, 3.6.3.44, 3.6.3.46, 3.6.3.51, 3.6.3.14, 3.6.3.50, 3.6.3.26), no gene assigned.
- APS + ATP -> ADP + 3-phosphoadenylylsulfate + H+ in the cytosol. ATP:adenylylsulfate 3'-phosphotransferase (EC 2.7.1.25), encoded by LUCIF_RS21090.
- 2 ADP -> ATP + AMP + H+ in the cytosol. ATP:AMP phosphotransferase (EC 2.7.4.3), no gene assigned.
- ATP + GDP -> ADP + GTP in the cytosol. ATP:GDP phosphotransferase (EC 2.7.4.6), encoded by LUCIF_RS04350.
- Phosphate + Guanosine -> Guanine + Ribose 1-phosphate in the cytosol. guanosine:phosphate alpha-D-ribosyltransferase (EC 2.4.2.1, 2.4.2.15), encoded by LUCIF_RS23825.
- PRPP + Guanine -> PPi + H+ + GMP in the cytosol. GMP:diphosphate 5-phospho-alpha-D-ribosyltransferase (EC 2.4.2.8, 2.4.2.22, 2.4.2.7), encoded by LUCIF_RS06155.
- ATP + L-Aspartate + 5'-Phosphoribosyl-4-carboxy-5-aminoimidazole -> SAICAR + ADP + Phosphate + H+ in the cytosol. 1-(5-Phosphoribosyl)-5-amino-4-carboxyimidazole:L-aspartate ligase (ADP-forming) (EC 6.3.2.6), encoded by LUCIF_RS05155.
- SAICAR -> AICAR + H+ + Fumarate in the cytosol. 1-(5'-Phosphoribosyl)-5-amino-4-(N-succinocarboxamide)-imidazole AMP-lyase (EC 4.3.2.2), encoded by LUCIF_RS13705.
- 10-Formyltetrahydrofolate + AICAR -> Tetrahydrofolate + FAICAR in the cytosol. 10-Formyltetrahydrofolate:5'-phosphoribosyl-5-amino-4-imidazolecarboxamide formyltransferase (EC 2.1.2.3), encoded by LUCIF_RS05175.
- FAICAR -> H2O + IMP in the cytosol. IMP 1,2-hydrolase (decyclizing) (EC 3.5.4.10, 2.1.2.3), encoded by LUCIF_RS05175.
- IMP + GTP + L-Aspartate -> Phosphate + GDP + 2 H+ + Adenylosuccinate in the cytosol. IMP:L-aspartate ligase (GDP-forming) (EC 6.3.4.4), encoded by LUCIF_RS13710.
- Adenylosuccinate -> AMP + Fumarate in the cytosol. N6-(1,2-dicarboxyethyl)AMP AMP-lyase (fumarate-forming) (EC 4.3.2.2), encoded by LUCIF_RS13705.
- H2O + IMP -> ribose-5-phosphate + HYXN in the cytosol. 5'-Inosinate phosphoribohydrolase (EC 3.2.2.12), no gene assigned.
- ribose-5-phosphate + ATP + NH3 -> 5-Phosphoribosylamine + ADP + Phosphate + H+ in the cytosol. Ribose-5-phosphate:ammonia ligase (ADP-forming) (EC 6.3.4.7), no gene assigned.
- ATP + Glycine + 5-Phosphoribosylamine -> ADP + Phosphate + H+ + GAR in the cytosol. 5-Phospho-D-ribosylamine:glycine ligase (ADP-forming) (EC 6.3.4.13), encoded by LUCIF_RS05180.
- HYXN + H2O + NAD -> XAN + NADH + H+ in the cytosol. hypoxanthine:NAD+ oxidoreductase (EC 1.17.1.4), encoded by LUCIF_RS09365.
- D-Ribose + XAN -> H2O + Xanthosine in the cytosol. Xanthosine ribohydrolase (EC 3.2.2.8, 3.2.2.1), no gene assigned.
- ADP + trdrd -> H2O + dADP + trdox in the cytosol. 2'-Deoxyadenosine 5'-diphosphate:oxidized-thioredoxin 2'-oxidoreductase (EC 1.17.4.1), no gene assigned.
- ATP + Guanosine -> ADP + H+ + GMP in the cytosol. ATP:guanosine 5'-phosphotransferase (EC 2.7.1.73), no gene assigned.
- H2O + 2 H+ + Urea -> CO2 + 2 NH3 in the cytosol. Urea amidohydrolase (EC 3.5.1.5), no gene assigned.
- H2O + ATP + L-Glutamine + N-Formyl-GAR -> ADP + Phosphate + L-Glutamate + H+ + 5'-Phosphoribosylformylglycinamidine in the cytosol. 5'-Phosphoribosylformylglycinamide:L-glutamine amido-ligase (ADP-forming) (EC 6.3.5.3), encoded by LUCIF_RS07730.
- 5'-Phosphoribosylformylglycinamidine + ATP -> ADP + Phosphate + H+ + AIR in the cytosol. 2-(Formamido)-N1-(5-phosphoribosyl)acetamidine cyclo-ligase (ADP-forming) (EC 6.3.3.1), encoded by LUCIF_RS05165.